Streptomycin biosynthesis in Gardnerella vaginalis
Subsystem of 2702.299 (emmamglass/Gardnerella-Interactions), a genome-scale metabolic model of Gardnerella vaginalis. It holds 4 reactions and 4 genes.
The model file names no subsystems; reactions are grouped by the subsystem or pathway that their identifiers have in BiGG, VMH, KEGG or MetaCyc, so a group may be only a fragment of its pathway.
The model names genes by KEGG entries, such as lor:AYI71_01845. These are probably homologs, not this organism's own genes.

- dTDP-4-oxo-L-rhamnose + NADPH + H+ <=> dTDP-rhamnose + NADP in the cytosol. Dtdp-4-Dehydrorhamnose Reductase (EC 1.1.1.133), encoded by lor:AYI71_01845.
- ATP + D-Glucose <=> ADP + H+ + D-glucose-6-phosphate in the cytosol. Hexokinase (EC 2.7.1.1, 2.7.1.2), encoded by lrt:LRI_0764.
- dTDPglucose => dTDP-4-oxo-6-deoxy-D-glucose + H2O in the cytosol. Dtdp-Glucose 4,6-Dehydratase (EC 4.2.1.46), encoded by lrt:LRI_0890.
- Inositol 3-phosphate + H2O => Phosphate + L-Inositol in the cytosol. Myo-Inositol-1(Or 4)-Monophosphatase (EC 3.1.3.25), encoded by lmu:LBLM1_07775.